L-rhamnose degradation III in an organism or community that the file does not name
Subsystem of BP (cumbof/muODE), a genome-scale metabolic model of an organism or community that the file does not name. It holds 5 reactions and 3 genes.

1. L-Rhamnofuranose:NAD+ 1-oxidoreductase (rxn02770_c0), EC 1.1.1.173
   NAD + L-Rhamnofuranose <=> H+ + NADH + L-Rhamno-1,4-lactone  (cytosol)
   Genes: ABXX02000002_1_286
   KEGG R03942; MetaNetX MNXR108543

2. L-rhamno-1,4-lactone lactonohydrolase (rxn02675_c0), EC 3.1.1.65
   H2O + L-Rhamno-1,4-lactone <=> H+ + L-Rhamnonate  (cytosol)
   Genes: ABXX02000002_1_285
   KEGG R03772; MetaNetX MNXR108414

3. phenazine-1-carboxylic acid synthesis, step 2 (rxn13823_c0), EC 1.1.1.399
   H2O + 2-amino-2-deoxyisochorismic acid => Pyruvate + H+ + trans-2,3-dihydro-3-hydroxyanthranilic acid  (cytosol)
   Genes: ABXX02000002_1_118
   KEGG R11463; MetaNetX MNXR114758

4. L-fucose:NAD+ 1-oxidoreductase (rxn14044_c0), EC 1.1.1.173
   NAD + L-Fucose <=> H+ + NADH + L-Fucono-1,5-lactone  (cytosol)
   Genes: ABXX02000002_1_286
   KEGG R08926; MetaNetX MNXR112417

5. L-fuconolactone hydrolase (rxn90010_c0), EC 3.1.1.65
   H2O + L-Fucono-1,5-lactone => H+ + L-Fuconate  (cytosol)
   Genes: ABXX02000002_1_285